One subsystem of AGORA 1.03 Streptococcus infantarius subsp. infantarius ATCC BAA-102, a genome-scale metabolic model of Streptococcus infantarius subsp. infantarius ATCC BAA-102: 58 reactions and 30 genes.

reaction | equation | compartment | EC | gene rule | PMID
Adenylate Kinase | AMP + ATP ⇌ 2 ADP | cytosol | 2.7.4.3 | 471872.6.peg.367 | -
Adentylate Kinase (GTP) | AMP + GTP ⇌ ADP + GDP | cytosol | 2.7.4.10, 2.7.4.4 | 471872.6.peg.367 | -
Adenylate Cyclase | ATP → 3,5-cyclic AMP(1-) + Diphosphate | cytosol | 4.6.1.1 | 471872.6.peg.969 | -
ADPribose Diphosphatase | ADPribose + H2O → AMP + 2 H+ + alpha-D-Ribose 5-phosphate | cytosol | 3.6.1.13 | 471872.6.peg.1644 | -
3, 5-Bisphosphate Nucleotidase | H2O + adenosine 3,5-bismonophosphate(4-) → AMP + phosphate | cytosol | 3.1.3.7, 3.1.3.97 | - | -
ATPcytidine 5-Phosphotransferase | ATP + Cytidine → ADP + CMP + H+ | cytosol | 2.7.1.213, 2.7.1.48 | 471872.6.peg.1201 | -
cytidine kinase (GTP) | Cytidine + GTP → CMP + GDP + H+ | cytosol | 2.7.1.213, 2.7.1.48 | 471872.6.peg.1201 | -
Cytidylate Kinase (CMP) | ATP + CMP ⇌ ADP + CDP | cytosol | 2.7.4.14, 2.7.4.25 | 471872.6.peg.1396 | -
adenylate kinase (CTP) | AMP + CTP ⇌ ADP + CDP | cytosol | - | 471872.6.peg.367 | -
Nucleoside-Diphosphate Kinase (ATP:CDP) | ATP + CDP ⇌ ADP + CTP | cytosol | 2.7.4.6 | 471872.6.peg.1466 | -
ribonucleoside-triphosphate reductase (CTP) | CTP + Reduced thioredoxin → dCTP + H2O + Oxidized thioredoxin | cytosol | 1.17.4.2 | 471872.6.peg.429 | -
adenylate kinase (dCTP) | AMP + dCTP ⇌ ADP + dCDP | cytosol | - | 471872.6.peg.367 | -
Cytidylate Kinase (dCMP) | ATP + dCMP ⇌ ADP + dCDP | cytosol | 2.7.4.13, 2.7.4.14, 2.7.4.25 | 471872.6.peg.1396 | -
Nucleoside-Diphosphate Kinase (ATP:dCDP) | ATP + dCDP ⇌ ADP + dCTP | cytosol | 2.7.4.6 | 471872.6.peg.1466 | -
Ribonucleoside-Diphosphate Reductase (CDP) | CDP + Reduced thioredoxin → dCDP + H2O + Oxidized thioredoxin | cytosol | 1.17.4.1 | (471872.6.peg.1052 and 471872.6.peg.1053 and 471872.6.peg.1054 and 471872.6.peg.1055 and 471872.6.peg.1187 and 471872.6.peg.1188 and 471872.6.peg.1189 and 471872.6.peg.674) or (471872.6.peg.1187 and 471872.6.peg.1188 and 471872.6.peg.1189 and 471872.6.peg.674) | -
Deoxyadenosine Deaminase | 2-deoxyadenosine + H2O + H+ → Deoxyinosine + Ammonium | cytosol | 3.5.4.4 | 471872.6.peg.1502 | -
Deoxyadenosine Kinase | ATP + 2-deoxyadenosine → ADP + dAMP(2-) + H+ | cytosol | 2.7.1.145, 2.7.1.74, 2.7.1.76 | 471872.6.peg.606 | -
ATP:AMP Phosphotransferase Ec:2.7.4.11 | ATP + dAMP(2-) ⇌ ADP + dADP | cytosol | - | 471872.6.peg.367 | -
adenylate kinase (dATP) | AMP + dATP ⇌ ADP + dADP | cytosol | - | 471872.6.peg.367 | -
guanylate kinase (GMPdATP) | dATP + GMP ⇌ dADP + GDP | cytosol | 2.7.4.8 | 471872.6.peg.207 | -
Nucleoside-Diphosphate Kinase (ATP:dADP) | ATP + dADP ⇌ ADP + dATP | cytosol | 2.7.4.6 | 471872.6.peg.1466 | -
Deoxyuridine Kinase (ATP:Deoxyuridine) | ATP + Deoxyuridine → ADP + dUMP + H+ | cytosol | 2.7.1.145, 2.7.1.21 | 471872.6.peg.983 | -
Thymidylate Synthase | dUMP + 5,10-Methylenetetrahydrofolate → 7,8-Dihydrofolate + dTMP | cytosol | 2.1.1.45 | 471872.6.peg.309 | -
DTMP Kinase | ATP + dTMP → ADP + dTDP | cytosol | 2.7.4.12, 2.7.4.13, 2.7.4.9 | 471872.6.peg.1666 | -
adenylate kinase (dTTP) | AMP + dTTP ⇌ ADP + dTDP | cytosol | - | 471872.6.peg.367 | -
Nucleoside-Diphosphate Kinase (ATP:dTDP) | ATP + dTDP ⇌ ADP + dTTP | cytosol | 2.7.4.6 | 471872.6.peg.1466 | -
ATP:dUMP Phosphotransferase | ATP + dUMP ⇌ ADP + dUDP | cytosol | - | 471872.6.peg.1635 | -
adenylate kinase (dUTP) | AMP + dUTP ⇌ ADP + dUDP | cytosol | - | 471872.6.peg.367 | -
Nucleoside-Diphosphate Kinase (ATP:dUDP) | ATP + dUDP ⇌ ADP + dUTP | cytosol | 2.7.4.6 | 471872.6.peg.1466 | -
Deoxyuridine Phosphorylase | Deoxyuridine + phosphate ⇌ 2-Deoxy-D-ribose 1-phosphate + uracil | cytosol | 2.4.2.1, 2.4.2.2, 2.4.2.3 | 471872.6.peg.1346 and 471872.6.peg.1349 | -
Nucleoside-Diphosphate Kinase (ATP:GDP) | ATP + GDP ⇌ ADP + GTP | cytosol | 2.7.4.6 | 471872.6.peg.1466 | -
Nucleoside-Diphosphate Kinase (ATP:UDP) | ATP + UDP ⇌ ADP + UTP | cytosol | 2.7.4.6 | 471872.6.peg.1466 | -
CTP Synthase (NH3) | ATP + Ammonium + UTP → ADP + CTP + 2 H+ + phosphate | cytosol | 6.3.4.2 | 471872.6.peg.50 | -
UTPcytidine 5-phosphotransferase | Cytidine + UTP → CMP + H+ + UDP | cytosol | - | 471872.6.peg.1201 | -
ribonucleoside-triphosphate reductase (UTP) | Reduced thioredoxin + UTP → dUTP + H2O + Oxidized thioredoxin | cytosol | 1.17.4.2 | 471872.6.peg.429 | -
Uridine triphosphate:AMP phosphotransferase | AMP + UTP ⇌ ADP + UDP | cytosol | - | 471872.6.peg.367 | -
Purine-Nucleoside Phosphorylase (Adenosine) | Adenosine + phosphate ⇌ Adenine + alpha-D-Ribose 1-phosphate | cytosol | 2.4.2.1 | 471872.6.peg.1346 and 471872.6.peg.1349 | -
Purine-Nucleoside Phosphorylase (Xanthosine) | phosphate + xanthosine ⇌ alpha-D-Ribose 1-phosphate + Xanthine | cytosol | 2.4.2.-, 2.4.2.1 | 471872.6.peg.1346 and 471872.6.peg.1349 | -
Ribonucleoside-Diphosphate Reductase (ADP) | ADP + Reduced thioredoxin → dADP + H2O + Oxidized thioredoxin | cytosol | 1.17.4.1 | (471872.6.peg.1052 and 471872.6.peg.1053 and 471872.6.peg.1054 and 471872.6.peg.1055 and 471872.6.peg.1187 and 471872.6.peg.1188 and 471872.6.peg.1189 and 471872.6.peg.674) or (471872.6.peg.1187 and 471872.6.peg.1188 and 471872.6.peg.1189 and 471872.6.peg.674) | -
Ribonucleoside-Diphosphate Reductase (GDP) | GDP + Reduced thioredoxin → dGDP + H2O + Oxidized thioredoxin | cytosol | 1.17.4.1 | (471872.6.peg.1052 and 471872.6.peg.1053 and 471872.6.peg.1054 and 471872.6.peg.1055 and 471872.6.peg.1187 and 471872.6.peg.1188 and 471872.6.peg.1189 and 471872.6.peg.674) or (471872.6.peg.1187 and 471872.6.peg.1188 and 471872.6.peg.1189 and 471872.6.peg.674) | -
adenylate kinase (dGTP) | AMP + dGTP ⇌ ADP + dGDP | cytosol | - | 471872.6.peg.367 | -
Deoxyguanylate Kinase (dGMP:ATP) | ATP + dGMP ⇌ ADP + dGDP | cytosol | 2.7.4.12, 2.7.4.13, 2.7.4.8 | 471872.6.peg.207 | -
Nucleoside-Diphosphate Kinase (ATP:dGDP) | ATP + dGDP ⇌ ADP + dGTP | cytosol | 2.7.4.6 | 471872.6.peg.1466 | -
Nucleoside triphosphate tripolyhydrolase | dGTP + H2O → Deoxyguanosine + triphosphate(5-) | cytosol | 3.1.5.1 | 471872.6.peg.1545 | -
ATP:Deoxyguanosine 5-Phosphotransferase | ATP + Deoxyguanosine → ADP + dGMP + H+ | cytosol | - | 471872.6.peg.606 | -
adenylate kinase (Inorganic triphosphate) | AMP + triphosphate(5-) ⇌ ADP + Diphosphate | cytosol | 2.7.4.3 | 471872.6.peg.367 | -
Ribonucleoside-Diphosphate Reductase (UDP) | Reduced thioredoxin + UDP → dUDP + H2O + Oxidized thioredoxin | cytosol | 1.17.4.1 | (471872.6.peg.1052 and 471872.6.peg.1053 and 471872.6.peg.1054 and 471872.6.peg.1055 and 471872.6.peg.1187 and 471872.6.peg.1188 and 471872.6.peg.1189 and 471872.6.peg.674) or (471872.6.peg.1187 and 471872.6.peg.1188 and 471872.6.peg.1189 and 471872.6.peg.674) | -
ribonucleoside-triphosphate reductase (ATP) | ATP + Reduced thioredoxin → dATP + H2O + Oxidized thioredoxin | cytosol | 1.17.4.2 | 471872.6.peg.429 | -
ribonucleoside-triphosphate reductase (GTP) | GTP + Reduced thioredoxin → dGTP + H2O + Oxidized thioredoxin | cytosol | 1.17.4.2 | 471872.6.peg.429 | -
Thymidine Kinase (ATP:Thymidine) | ATP + Thymidine → ADP + dTMP + H+ | cytosol | 2.7.1.145, 2.7.1.21 | 471872.6.peg.983 | -
UMP Kinase | ATP + UMP ⇌ ADP + UDP | cytosol | 2.7.4.14, 2.7.4.22, 2.7.4.4 | 471872.6.peg.1635 | -
Adenylosuccinate Synthase | L-aspartate(1-) + GTP + IMP → N6-(1,2-Dicarboxyethyl)-AMP + GDP + 2 H+ + phosphate | cytosol | 6.3.4.4 | 471872.6.peg.86 | -
ITPcytidine 5-phosphotransferase | Cytidine + ITP(3-) → CMP + H+ + IDP(3-) | cytosol | - | 471872.6.peg.1396 | -
Nucleoside-Diphosphate Kinase (ATP:IDP) | ATP + IDP(3-) ⇌ ADP + ITP(3-) | cytosol | 2.7.4.6 | 471872.6.peg.1466 | -
Guanylate Kinase (GMP:ATP) | ATP + GMP ⇌ ADP + GDP | cytosol | 2.7.4.8 | 471872.6.peg.207 | -
GMP Reductase | GMP + 2 H+ + NADPH → IMP + NADP+ + Ammonium | cytosol | 1.7.1.7 | 471872.6.peg.977 | -
IMP Dehydrogenase | H2O + IMP + NAD+ → H+ + NADH + Xanthosine 5-phosphate | cytosol | 1.1.1.205 | 471872.6.peg.491 | -
GMP Synthase | ATP + L-glutamine + H2O + Xanthosine 5-phosphate → AMP + L-glutamate(1-) + GMP + 2 H+ + Diphosphate | cytosol | 6.3.5.2 | 471872.6.peg.1010 | -

Subsystem: Nucleotide interconversion